One subsystem of NL_bin_6_pep (JianfengLiu1/Biohydrogen_GEMs_iMeta), a genome-scale metabolic model of an organism or community that the file does not name: 6 reactions and 4 genes.
The model file names no subsystems; reactions are grouped by the subsystem or pathway that their identifiers have in BiGG, VMH, KEGG or MetaCyc, so a group may be only a fragment of its pathway.

reaction | equation | compartment | EC | gene rule | PMID
Glutamine synthetase | ATP + L-Glutamate + Ammonium => ADP + L-Glutamine + H+ + Phosphate | cytosol | 6.3.1.2 | NL_bin_6_GM001069 | -
Glutaminase | L-Glutamine + H2O => L-Glutamate + Ammonium | cytosol | 1.4.1.13, 1.4.7.1, 3.5.1.2, 3.5.1.38, 4.3.3.6, 6.3.4.2, 6.3.5.2, 6.3.5.4, 6.3.5.5 | NL_bin_6_GM000963 | -
Glutamate dehydrogenase  NAD | L-Glutamate + H2O + NAD+ <=> 2-Oxoglutarate + H+ + NADH + Ammonium | cytosol | 1.4.1.2, 1.4.1.3, 1.4.1.4 | NL_bin_6_GM000108 | -
Glutamate dehydrogenase (NADP) | L-Glutamate + H2O + NADP+ <=> 2-Oxoglutarate + H+ + NADPH + Ammonium | cytosol | 1.4.1.13, 1.4.1.3, 1.4.1.4 | NL_bin_6_GM000108 | -
Glutamate synthase  NADH2 | 2-Oxoglutarate + L-Glutamine + H+ + NADH => 2 L-Glutamate + NAD+ | cytosol | 1.4.1.14 | NL_bin_6_GM000103 | -
Glutamate synthase (NADPH) | 2-Oxoglutarate + L-Glutamine + H+ + NADPH => 2 L-Glutamate + NADP+ | cytosol | 1.4.1.13 | NL_bin_6_GM000103 | -

Subsystem: Glutamate metabolism